One subsystem of bsubtilis (hollowjellyfish0405/GEM-Analysis-gapseq-AlphaGEM-Zebrafish), a genome-scale metabolic model of an organism or community that the file does not name: 3 reactions.

reaction | equation | compartment | EC | gene rule | PMID
pyruvate ferredoxin oxidoreductase | H+ + CO2 + Acetyl-CoA + 2 Reducedferredoxin ⇌ Pyruvate + CoA + 2 Oxidizedferredoxin | cytosol | 1.2.7.1, 1.2.7.2 | - | -
PDH2 | 2 H+ + Pyruvate + CoA + FMN → CO2 + Acetyl-CoA + FMNH2 | cytosol | 1.2.7.1, 1.2.7.2 | - | -
2-oxobutanoate:ferredoxin 2-oxidoreductase (CoA-propionylating) | CoA + 2-Oxobutyrate + 2 Oxidizedferredoxin → H+ + CO2 + Propionyl-CoA + 2 Reducedferredoxin | cytosol | 1.2.7.1, 1.2.7.2 | - | -

Subsystem: PWY-8275